Lysine degradation in Yarrowia lipolytica
Subsystem of Genome-scale model of Yarrowia lipolytica W29 (yhong075-sketch/iyali26_gem), a genome-scale metabolic model of Yarrowia lipolytica. It holds 3 reactions and 3 genes.

reaction | equation | compartment | EC | gene rule | PMID
R1975: 2-oxoadipate dehydrogenase | NAD + coenzyme A + 2-oxoadipic acid + 2 H+_p+1 → NADH + carbon dioxide + glutaryl-CoA | mitochondria | 1.3.8.6 | COBRAProtein984 | -
R1978: crotonyl-CoA hydratase | H2O + crotonoyl-CoA ⇌ (S)-3-hydroxybutanoyl-CoA | mitochondria | 4.2.1.17 | YALI1_B14044g | -
R1979: (S)-3-Hydroxybutanoyl-CoA oxidoreductase | NAD + (S)-3-hydroxybutanoyl-CoA → NADH + acetoacetyl-CoA | mitochondria | 1.1.1.35, 1.1.1.211, 1.1.1.178 | YALI1_C12024g | -

Genes: COBRAProtein984, YALI1_B14044g, YALI1_C12024g